iLB1025_tmp (combogenomics/SyntheticMicrobialLoop): Fatty acid biosynthesis
Organism: an organism or community that the file does not name
91 reactions and 25 genes.
The model file names no subsystems; reactions are grouped by the subsystem or pathway that their identifiers have in BiGG, VMH, KEGG or MetaCyc, so a group may be only a fragment of its pathway.

- Decanoyl-[acyl-carrier protein] + H+ + Malonyl-[acyl-carrier protein] => 3-oxo-dodecanoyl-[acyl carrier protein] + Acyl-carrier protein + CO2 in the chloroplast. 3-oxoacyl-[acyl-carrier-protein] synthase (n-C12:0) (EC 2.3.1.86), encoded by 304362 or 309349.
- H+ + Malonyl-[acyl-carrier protein] + Octanoyl-[acyl-carrier protein] (C8:0) => 3-oxo-decanoyl-[acyl carrier protein] + Acyl-carrier protein + CO2 in the chloroplast. 3-oxoacyl-[acyl-carrier-protein] synthase (n-C10:0) (EC 2.3.1.86), encoded by 304362 or 309349.
- Butyryl-[acyl-carrier protein] + H+ + Malonyl-[acyl-carrier protein] => 3-oxo-hexanoyl-[acyl carrier protein] + Acyl-carrier protein + CO2 in the chloroplast. 3-oxoacyl-[acyl-carrier-protein] synthase (n-C6:0) (EC 2.3.1.86), encoded by 304362 or 309349.
- Dodecanoyl-[acyl-carrier protein] + H+ + Malonyl-[acyl-carrier protein] => 3-oxo-tetradecanoyl-[acyl carrier protein] + Acyl-carrier protein + CO2 in the chloroplast. 3-oxoacyl-[acyl-carrier-protein] synthase (n-C14:0) (EC 2.3.1.86), encoded by 304362 or 309349.
- H+ + Hexanoyl-[acyl-carrier protein] (C6:0) + Malonyl-[acyl-carrier protein] => 3-oxo-octanoyl-[acyl carrier protein] + Acyl-carrier protein + CO2 in the chloroplast. 3-oxoacyl-[acyl-carrier-protein] synthase (n-C8:0) (EC 2.3.1.86), encoded by 304362 or 309349.
- H+ + Malonyl-[acyl-carrier protein] + Palmitoy-[acyl-carrier protein] (C16:0) => 3-oxo-octadecanoyl-[acyl carrier protein] + Acyl-carrier protein + CO2 in the chloroplast. 3-oxoacyl-[acyl-carrier-protein] synthase (n-C18:0) (EC 2.3.1.41), encoded by 304362 or 309349.
- H+ + Malonyl-[acyl-carrier protein] + Myristoyl-[acyl-carrier protein] (C14:0) => 3-oxo-hexadecanoyl-[acyl carrier protein] + Acyl-carrier protein + CO2 in the chloroplast. 3-oxoacyl-[acyl-carrier-protein] synthase (n-C16:0) (EC 2.3.1.86), encoded by 304362 or 309349.
- Acetyl-[acyl-carrier protein] + H+ + Malonyl-[acyl-carrier protein] => Acyl-carrier protein + Acetoacetyl-[acyl-carrier protein] + CO2 in the chloroplast. 3-oxoacyl-[acyl-carrier-protein] synthase (n-C4 0), encoded by 304362 or 309349.
- Acetyl-CoA + ATP + Bicarbonate <=> ADP + H+ + Malonyl-CoA + Phosphate in the chloroplast. acetyl-CoA-carboxylase (EC 6.4.1.2), encoded by 310789.
- 3-oxo-cis-octadec-9-enoyl-[acyl-carrier-protein] + H+ + NADPH => (R)-3-hydroxy-cis-octadec-9-enoyl-[acyl-carrier-protein] + NADP+ in the chloroplast. 3-oxoacyl-[acyl-carrier-protein] reductase (n-C18 1) (EC 1.1.1.100), encoded by 308273.
- (R)-3-hydroxy-cis-octadec-9-enoyl-[acyl-carrier-protein] => H2O + trans-3-cis-11-Vacceoyl-[acyl-carrier-protein] in the chloroplast. 3-hydroxyacyl-[acyl-carrier-protein] dehydratase ((11Z)-n-C18:1) (EC 4.2.1.61), encoded by 302120 or 311309.
- H+ + NADH + trans-3-cis-11-Vacceoyl-[acyl-carrier-protein] => NAD+ + (9Z)-octadecenoyl-[acyl-carrier-protein] in the chloroplast. enoyl-[acyl-carrier-protein] reductase (NADH) ((11Z)-n-C18:1), encoded by 301328.
- 2 Ferredoxin (reduced) [2Fe-2S] + 2 H+ + Oxygen + Palmitoy-[acyl-carrier protein] (C16:0) => 2 Ferredoxin (oxidized) [2Fe-2S] + 2 H2O + (9Z)-hexadecenoyl-[acyl-carrier protein] in the chloroplast. Hexadecanoyl-(acyl-carrier protein) delta 9 desaturase, encoded by 308987.
- 2 Ferredoxin (reduced) [2Fe-2S] + 2 H+ + Oxygen + Octadecanoyl-[acyl-carrier protein] (C18:0) => 2 Ferredoxin (oxidized) [2Fe-2S] + 2 H2O + (9Z)-octadecenoyl-[acyl-carrier-protein] in the chloroplast. Octadecanoyl-(acyl-carrier protein) delta 9 desaturase, encoded by 308987.
- ATP + CoA + (9Z,12Z)-hexadecadienoate => AMP + (9Z,12Z)-hexadecadienyl-CoA + Diphosphate in the cytoplasm. long-chain acyl-CoA synthetase (16:2(9Z,12Z)), encoded by 310127 or 301842.
- ATP + CoA + (6Z,9Z,12Z)-hexadecatrienoate (C16:3) => AMP + (6Z,9Z,12Z)-hexadecatrienoyl-CoA (C16:3) + Diphosphate in the cytoplasm. long-chain acyl-CoA synthetase (16:3(6Z,9Z,12Z)), encoded by 310127 or 301842.
- 2 Ferrocytochrome b5 + 2 H+ + Oxygen + Octadecanoyl-CoA => 2 Ferricytochrome b5 + 2 H2O + (9Z)-octadecenoyl-CoA in the cytoplasm. Octadecanoyl-CoA 9-desaturase, encoded by 310525.
- ATP + Docosanoate (C22:0) + CoA => AMP + Docosanoyl-CoA + Diphosphate in the cytoplasm. very long-chain acyl-CoA synthetase (22:0), encoded by 310127 or 301842.
- Docosanoyl-CoA + H+ + Malonyl-CoA => 3-oxo-tetracosanoyl-CoA + CO2 + CoA in the cytoplasm. very-long-chain 3-oxoacyl-CoA synthase (24:0 forming), encoded by 311806.
- 3-oxo-tetracosanoyl-CoA + H+ + NADPH => 3-hydroxytetracosanoyl-CoA + NADP+ in the cytoplasm. very-long-chain 3-oxoacyl-CoA reductase (24:0 forming), encoded by 307475.
- 3-hydroxytetracosanoyl-CoA => H2O + (2E)-tetracosenoyl-CoA in the cytoplasm. very-long-chain (3R)-3-hydroxyacyl-CoA dehydratase (24:0 forming), encoded by 303728.
- H+ + NADPH + (2E)-tetracosenoyl-CoA => Tetracosanoyl-CoA + NADP+ in the cytoplasm. very-long-chain enoyl-CoA reductase (24:0 forming), encoded by 302140.
- H+ + Malonyl-CoA + Octadecanoyl-CoA => 3-oxo-eicosanoyl-CoA + CO2 + CoA in the cytoplasm. very-long-chain 3-oxoacyl-CoA synthase (20:0 forming), encoded by 311806.
- 3-oxo-eicosanoyl-CoA + H+ + NADPH => 3-hydroxyeicosanoyl-CoA + NADP+ in the cytoplasm. very-long-chain 3-oxoacyl-CoA reductase (20:0 forming), encoded by 307475.
- 3-hydroxyeicosanoyl-CoA => (2E)-eicosenoyl-CoA + H2O in the cytoplasm. very-long-chain (3R)-3-hydroxyacyl-CoA dehydratase (20:0 forming), encoded by 303728.
- (2E)-eicosenoyl-CoA + H+ + NADPH => Eicosanoyl-CoA + NADP+ in the cytoplasm. very-long-chain enoyl-CoA reductase (20:0 forming), encoded by 302140.
- Eicosanoyl-CoA + H+ + Malonyl-CoA => 3-oxo-docosanoyl-CoA + CO2 + CoA in the cytoplasm. very-long-chain 3-oxoacyl-CoA synthase (22:0 forming), encoded by 311806.
- 3-oxo-docosanoyl-CoA + H+ + NADPH => 3-hydroxydocosanoyl-CoA + NADP+ in the cytoplasm. very-long-chain 3-oxoacyl-CoA reductase (22:0 forming), encoded by 307475.
- 3-hydroxydocosanoyl-CoA => (2E)-docosenoyl-CoA + H2O in the cytoplasm. very-long-chain (3R)-3-hydroxyacyl-CoA dehydratase (22:0 forming), encoded by 303728.
- (2E)-docosenoyl-CoA + H+ + NADPH => Docosanoyl-CoA + NADP+ in the cytoplasm. very-long-chain enoyl-CoA reductase (22:0 forming), encoded by 302140.
- H2O + Phosphatidylcholine(16:1(9Z)/20:5(5Z,8Z,11Z,14Z,17Z)) => 1-16:1(9Z)-2-lysophosphatidylcholine + H+ + (5Z,8Z,11Z,14Z,17Z)-eicosapentaenoic acid in the cytoplasm. Phospholipase A2 (16:1(9Z)/20:5(5Z,8Z,11Z,14Z,17Z)) (phosphatidylcholine), encoded by 301837 or 300088 or 311105 or 302917.
- H2O + Phosphatidylcholine(20:5(5Z,8Z,11Z,14Z,17Z)/20:5(5Z,8Z,11Z,14Z,17Z)) => 1-20:5(5Z,8Z,11Z,14Z,17Z)-2-lysophosphatidylcholine + H+ + (5Z,8Z,11Z,14Z,17Z)-eicosapentaenoic acid in the cytoplasm. Phospholipase A2 (20:5(5Z,8Z,11Z,14Z,17Z)/20:5(5Z,8Z,11Z,14Z,17Z)) (phosphatidylcholine), encoded by 301837 or 300088 or 311105 or 302917.
- H2O + Phosphatidylcholine(16:1(9Z)/16:0) => Choline + H+ + 1-9-hexadecenoyl-2-hexadecanoyl-sn-glycerol-3-phosphate in the cytoplasm. Phospholipase D (16:1(9Z)/16:0) (phosphatidylcholine), encoded by 301896 or 308342.
- H2O + Phosphatidylcholine(16:1(9Z)/16:1(9Z)) => Choline + H+ + 1-9-hexadecenoyl-2-9-hexadecenoyl-sn-glycerol-3-phosphate in the cytoplasm. Phospholipase D (16:1(9Z)/16:1(9Z)) (phosphatidylcholine), encoded by 301896 or 308342.
- H2O + Phosphatidylcholine(16:1(9Z)/18:0) => Choline + H+ + 1-9-hexadecenoyl-2-octadecanoyl-sn-glycerol-3-phosphate in the cytoplasm. Phospholipase D (16:1(9Z)/18:0) (phosphatidylcholine), encoded by 301896 or 308342.
- H2O + Phosphatidylcholine(16:1(9Z)/18:1(9Z)) => Choline + H+ + 1-9-hexadecenoyl-2-9-octadecenoyl-sn-glycerol-3-phosphate in the cytoplasm. Phospholipase D (16:1(9Z)/18:1(9Z)) (phosphatidylcholine), encoded by 301896 or 308342.
- H2O + Phosphatidylcholine(16:1(9Z)/20:5(5Z,8Z,11Z,14Z,17Z)) => Choline + H+ + 1-9-hexadecenoyl-2-5,8,11,14,17-eicosapentaenoyl-sn-glycerol-3-phosphate in the cytoplasm. Phospholipase D (16:1(9Z)/20:5(5Z,8Z,11Z,14Z,17Z)) (phosphatidylcholine), encoded by 301896 or 308342.
- H2O + Phosphatidylcholine(16:1(9Z)/22:6(4Z,7Z,10Z,13Z,16Z,19Z)) => Choline + H+ + 1-9-hexadecenoyl-2-4,7,10,13,16,19-docosahexaenoyl-sn-glycerol-3-phosphate in the cytoplasm. Phospholipase D (16:1(9Z)/22:6(4Z,7Z,10Z,13Z,16Z,19Z)) (phosphatidylcholine), encoded by 301896 or 308342.
- H2O + Phosphatidylcholine(20:5(5Z,8Z,11Z,14Z,17Z)/16:0) => Choline + H+ + 1-5,8,11,14,17-eicosapentaenoyl-2-hexadecanoyl-sn-glycerol-3-phosphate in the cytoplasm. Phospholipase D (20:5(5Z,8Z,11Z,14Z,17Z)/16:0) (phosphatidylcholine), encoded by 301896 or 308342.
- H2O + 1-5,8,11,14,17-eicosapentaenoyl-2-hexadecanoyl-sn-glycerol-3-phosphate => 1-(5Z,8Z,11Z,14Z,17Z)-Eicosapentaenoyl-sn-glycerol-3-phosphate + H+ + Hexadecanoate (C16:0) in the cytoplasm. Phospholipase A2 (20:5(5Z,8Z,11Z,14Z,17Z)/16:0) (PA), encoded by 303860 or 301837 or 300088 or 311105.
- H2O + Phosphatidylcholine(20:5(5Z,8Z,11Z,14Z,17Z)/16:1(9Z)) => Choline + H+ + 1-5,8,11,14,17-eicosapentaenoyl-2-9-hexadecenoyl-sn-glycerol-3-phosphate in the cytoplasm. Phospholipase D (20:5(5Z,8Z,11Z,14Z,17Z)/16:1(9Z)) (phosphatidylcholine), encoded by 301896 or 308342.
- H2O + 1-5,8,11,14,17-eicosapentaenoyl-2-9-hexadecenoyl-sn-glycerol-3-phosphate => 1-(5Z,8Z,11Z,14Z,17Z)-Eicosapentaenoyl-sn-glycerol-3-phosphate + H+ + (9Z)-hexadecenoate in the cytoplasm. Phospholipase A2 (20:5(5Z,8Z,11Z,14Z,17Z)/16:1(9Z)) (PA), encoded by 303860 or 301837 or 300088 or 311105.
- H2O + Phosphatidylcholine(20:5(5Z,8Z,11Z,14Z,17Z)/18:0) => Choline + H+ + 1-5,8,11,14,17-eicosapentaenoyl-2-octadecanoyl-sn-glycerol-3-phosphate in the cytoplasm. Phospholipase D (20:5(5Z,8Z,11Z,14Z,17Z)/18:0) (phosphatidylcholine), encoded by 301896 or 308342.
- H2O + 1-5,8,11,14,17-eicosapentaenoyl-2-octadecanoyl-sn-glycerol-3-phosphate => 1-(5Z,8Z,11Z,14Z,17Z)-Eicosapentaenoyl-sn-glycerol-3-phosphate + H+ + Octadecanoate (C18:0) in the cytoplasm. Phospholipase A2 (20:5(5Z,8Z,11Z,14Z,17Z)/18:0) (PA), encoded by 303860 or 301837 or 300088 or 311105.
- H2O + Phosphatidylcholine(20:5(5Z,8Z,11Z,14Z,17Z)/18:1(9Z)) => Choline + H+ + 1-5,8,11,14,17-eicosapentaenoyl-2-9-octadecenoyl-sn-glycerol-3-phosphate in the cytoplasm. Phospholipase D (20:5(5Z,8Z,11Z,14Z,17Z)/18:1(9Z)) (phosphatidylcholine), encoded by 301896 or 308342.
- H2O + 1-5,8,11,14,17-eicosapentaenoyl-2-9-octadecenoyl-sn-glycerol-3-phosphate => 1-(5Z,8Z,11Z,14Z,17Z)-Eicosapentaenoyl-sn-glycerol-3-phosphate + H+ + (9Z)-octadecenoic acid (C18:1) in the cytoplasm. Phospholipase A2 (20:5(5Z,8Z,11Z,14Z,17Z)/18:1(9Z)) (PA), encoded by 303860 or 301837 or 300088 or 311105.
- H2O + Phosphatidylcholine(20:5(5Z,8Z,11Z,14Z,17Z)/20:5(5Z,8Z,11Z,14Z,17Z)) => Choline + H+ + 1-5,8,11,14,17-eicosapentaenoyl-2-5,8,11,14,17-eicosapentaenoyl-sn-glycerol-3-phosphate in the cytoplasm. Phospholipase D (20:5(5Z,8Z,11Z,14Z,17Z)/20:5(5Z,8Z,11Z,14Z,17Z)) (phosphatidylcholine), encoded by 301896 or 308342.
- H2O + 1-5,8,11,14,17-eicosapentaenoyl-2-5,8,11,14,17-eicosapentaenoyl-sn-glycerol-3-phosphate => 1-(5Z,8Z,11Z,14Z,17Z)-Eicosapentaenoyl-sn-glycerol-3-phosphate + H+ + (5Z,8Z,11Z,14Z,17Z)-eicosapentaenoic acid in the cytoplasm. Phospholipase A2 (20:5(5Z,8Z,11Z,14Z,17Z)/20:5(5Z,8Z,11Z,14Z,17Z)) (PA), encoded by 303860 or 301837 or 300088 or 311105.
- H2O + Phosphatidylcholine(20:5(5Z,8Z,11Z,14Z,17Z)/22:6(4Z,7Z,10Z,13Z,16Z,19Z)) => Choline + H+ + 1-5,8,11,14,17-eicosapentaenoyl-2-4,7,10,13,16,19-docosahexaenoyl-sn-glycerol-3-phosphate in the cytoplasm. Phospholipase D (20:5(5Z,8Z,11Z,14Z,17Z)/22:6(4Z,7Z,10Z,13Z,16Z,19Z)) (phosphatidylcholine), encoded by 301896 or 308342.
- H2O + 1-5,8,11,14,17-eicosapentaenoyl-2-4,7,10,13,16,19-docosahexaenoyl-sn-glycerol-3-phosphate => 1-(5Z,8Z,11Z,14Z,17Z)-Eicosapentaenoyl-sn-glycerol-3-phosphate + (4Z,7Z,10Z,13Z,16Z,19Z)-docosahexaenoate + H+ in the cytoplasm. Phospholipase A2 (20:5(5Z,8Z,11Z,14Z,17Z)/22:6(4Z,7Z,10Z,13Z,16Z,19Z)) (PA), encoded by 303860 or 301837 or 300088 or 311105.
- H2O + Phosphatidylcholine(16:1(9Z)/18:2(9Z,12Z)) => Choline + H+ + 1-9-hexadecenoyl-2-9,12-octadecadienoyl-sn-glycerol-3-phosphate in the cytoplasm. Phospholipase D (16:1(9Z)/18:2(9Z,12Z)) (phosphatidylcholine), encoded by 301896 or 308342.
- H2O + Phosphatidylcholine(18:2(9Z,12Z)/18:2(9Z,12Z)) => Choline + H+ + 1-9,12-octadecadienoyl-2-9,12-octadecadienoyl-sn-glycerol-3-phosphate in the cytoplasm. Phospholipase D (18:2(9Z,12Z)/18:2(9Z,12Z) (phosphatidylcholine), encoded by 301896 or 308342.
- H2O + Phosphatidylcholine(20:5(5Z,8Z,11Z,14Z,17Z)/18:2(9Z,12Z)) => Choline + H+ + 1-5,8,11,14,17-eicosapentaenoyl-2-9,12-octadecadienoyl-sn-glycerol-3-phosphate in the cytoplasm. Phospholipase D (20:5(5Z,8Z,11Z,14Z,17Z)/18:2(9Z,12Z)) (phosphatidylcholine), encoded by 301896 or 308342.
- H2O + 1-5,8,11,14,17-eicosapentaenoyl-2-9,12-octadecadienoyl-sn-glycerol-3-phosphate => 1-(5Z,8Z,11Z,14Z,17Z)-Eicosapentaenoyl-sn-glycerol-3-phosphate + H+ + (9Z,12Z)-octadecadienoate in the cytoplasm. Phospholipase A2 (20:5(5Z,8Z,11Z,14Z,17Z)/18:2(9Z,12Z)) (PA), encoded by 303860 or 301837 or 300088 or 311105.
- H2O + Phosphatidylcholine(16:1(9Z)/18:3(6Z,9Z,12Z)) => Choline + H+ + 1-9-hexadecenoyl-2-6,9,12-octadecatrienoyl-sn-glycerol-3-phosphate in the cytoplasm. Phospholipase D (16:1(9Z)/18:3(6Z,9Z,12Z)) (phosphatidylcholine), encoded by 301896 or 308342.
- H2O + Phosphatidylcholine(20:5(5Z,8Z,11Z,14Z,17Z)/18:3(6Z,9Z,12Z)) => Choline + H+ + 1-5,8,11,14,17-eicosapentaenoyl-2-6,9,12-octadecatrienoyl-sn-glycerol-3-phosphate in the cytoplasm. Phospholipase D (20:5(5Z,8Z,11Z,14Z,17Z)/18:3(6Z,9Z,12Z)) (phosphatidylcholine), encoded by 301896 or 308342.
- H2O + 1-5,8,11,14,17-eicosapentaenoyl-2-6,9,12-octadecatrienoyl-sn-glycerol-3-phosphate => 1-(5Z,8Z,11Z,14Z,17Z)-Eicosapentaenoyl-sn-glycerol-3-phosphate + H+ + (6Z,9Z,12Z)-octadecatrienoic acid in the cytoplasm. Phospholipase A2 (20:5(5Z,8Z,11Z,14Z,17Z)/18:3(6Z,9Z,12Z)) (PA), encoded by 303860 or 301837 or 300088 or 311105.
- H2O + Phosphatidylcholine(16:1(9Z)/18:3(9Z,12Z,15Z)) => Choline + H+ + 1-9-hexadecenoyl-2-9,12,15-octadecatrienoyl-sn-glycerol-3-phosphate in the cytoplasm. Phospholipase D (16:1(9Z)/18:3(9Z,12Z,15Z)) (phosphatidylcholine), encoded by 301896 or 308342.
- H2O + Phosphatidylcholine(20:5(5Z,8Z,11Z,14Z,17Z)/18:3(9Z,12Z,15Z)) => Choline + H+ + 1-5,8,11,14,17-eicosapentaenoyl-2-9,12,15-octadecatrienoyl-sn-glycerol-3-phosphate in the cytoplasm. Phospholipase D (20:5(5Z,8Z,11Z,14Z,17Z)/18:3(9Z,12Z,15Z)) (phosphatidylcholine), encoded by 301896 or 308342.
- H2O + 1-5,8,11,14,17-eicosapentaenoyl-2-9,12,15-octadecatrienoyl-sn-glycerol-3-phosphate => 1-(5Z,8Z,11Z,14Z,17Z)-Eicosapentaenoyl-sn-glycerol-3-phosphate + H+ + (9Z,12Z,15Z)-octadecatrienoic acid in the cytoplasm. Phospholipase A2 (20:5(5Z,8Z,11Z,14Z,17Z)/18:3(9Z,12Z,15Z)) (PA), encoded by 303860 or 301837 or 300088 or 311105.
- H2O + Phosphatidylcholine(16:1(9Z)/20:4(5Z,8Z,11Z,14Z)) => Choline + H+ + 1-9-hexadecenoyl-2-5,8,11,14-eicosatetraenoyl-sn-glycerol-3-phosphate in the cytoplasm. Phospholipase D (16:1(9Z)/20:4(5Z,8Z,11Z,14Z)) (phosphatidylcholine), encoded by 301896 or 308342.
- H2O + Phosphatidylcholine(20:5(5Z,8Z,11Z,14Z,17Z)/20:4(5Z,8Z,11Z,14Z)) => Choline + H+ + 1-5,8,11,14,17-eicosapentaenoyl-2-5,8,11,14-eicosatetraenoyl-sn-glycerol-3-phosphate in the cytoplasm. Phospholipase D (20:5(5Z,8Z,11Z,14Z,17Z)/20:4(5Z,8Z,11Z,14Z)) (phosphatidylcholine), encoded by 301896 or 308342.
- H2O + 1-5,8,11,14,17-eicosapentaenoyl-2-5,8,11,14-eicosatetraenoyl-sn-glycerol-3-phosphate => 1-(5Z,8Z,11Z,14Z,17Z)-Eicosapentaenoyl-sn-glycerol-3-phosphate + (5Z,8Z,11Z,14Z)-eicosatetraenoic acid + H+ in the cytoplasm. Phospholipase A2 (20:5(5Z,8Z,11Z,14Z,17Z)/20:4(5Z,8Z,11Z,14Z)) (PA), encoded by 303860 or 301837 or 300088 or 311105.
- H2O + Phosphatidylethanolamine(20:5(5Z,8Z,11Z,14Z,17Z)/20:5(5Z,8Z,11Z,14Z,17Z)) => Ethanolamine + H+ + 1-5,8,11,14,17-eicosapentaenoyl-2-5,8,11,14,17-eicosapentaenoyl-sn-glycerol-3-phosphate in the cytoplasm. Phospholipase D (20:5(5Z,8Z,11Z,14Z,17Z)/20:5(5Z,8Z,11Z,14Z,17Z)) (phosphatidylethanolamine), encoded by 301896 or 308342.
- H2O + Phosphatidylcholine(16:1(9Z)/16:0) => 1-16:1(9Z)-2-lysophosphatidylcholine + H+ + Hexadecanoate (C16:0) in the cytoplasm. Phospholipase A2 (16:1(9Z)/16:0) (phosphatidylcholine), encoded by 301837 or 300088 or 311105 or 302917.
- H2O + Phosphatidylcholine(16:1(9Z)/16:1(9Z)) => 1-16:1(9Z)-2-lysophosphatidylcholine + H+ + (9Z)-hexadecenoate in the cytoplasm. Phospholipase A2 (16:1(9Z)/16:1(9Z)) (phosphatidylcholine), encoded by 301837 or 300088 or 311105 or 302917.
- H2O + Phosphatidylcholine(16:1(9Z)/18:0) => 1-16:1(9Z)-2-lysophosphatidylcholine + H+ + Octadecanoate (C18:0) in the cytoplasm. Phospholipase A2 (16:1(9Z)/18:0) (phosphatidylcholine), encoded by 301837 or 300088 or 311105 or 302917.
- H2O + Phosphatidylcholine(16:1(9Z)/18:1(9Z)) => 1-16:1(9Z)-2-lysophosphatidylcholine + H+ + (9Z)-octadecenoic acid (C18:1) in the cytoplasm. Phospholipase A2 (16:1(9Z)/18:1(9Z)) (phosphatidylcholine), encoded by 301837 or 300088 or 311105 or 302917.
- H2O + Phosphatidylcholine(16:1(9Z)/22:6(4Z,7Z,10Z,13Z,16Z,19Z)) => 1-16:1(9Z)-2-lysophosphatidylcholine + (4Z,7Z,10Z,13Z,16Z,19Z)-docosahexaenoate + H+ in the cytoplasm. Phospholipase A2 (16:1(9Z)/22:6(4Z,7Z,10Z,13Z,16Z,19Z)) (phosphatidylcholine), encoded by 301837 or 300088 or 311105 or 302917.
- H2O + Phosphatidylcholine(20:5(5Z,8Z,11Z,14Z,17Z)/16:0) => 1-20:5(5Z,8Z,11Z,14Z,17Z)-2-lysophosphatidylcholine + H+ + Hexadecanoate (C16:0) in the cytoplasm. Phospholipase A2 (20:5(5Z,8Z,11Z,14Z,17Z)/16:0) (phosphatidylcholine), encoded by 301837 or 300088 or 311105 or 302917.
- H2O + Phosphatidylcholine(20:5(5Z,8Z,11Z,14Z,17Z)/16:1(9Z)) => 1-20:5(5Z,8Z,11Z,14Z,17Z)-2-lysophosphatidylcholine + H+ + (9Z)-hexadecenoate in the cytoplasm. Phospholipase A2 (20:5(5Z,8Z,11Z,14Z,17Z)/16:1(9Z)) (phosphatidylcholine), encoded by 301837 or 300088 or 311105 or 302917.
- H2O + Phosphatidylcholine(20:5(5Z,8Z,11Z,14Z,17Z)/18:0) => 1-20:5(5Z,8Z,11Z,14Z,17Z)-2-lysophosphatidylcholine + H+ + Octadecanoate (C18:0) in the cytoplasm. Phospholipase A2 (20:5(5Z,8Z,11Z,14Z,17Z)/18:0) (phosphatidylcholine), encoded by 301837 or 300088 or 311105 or 302917.
- H2O + Phosphatidylcholine(20:5(5Z,8Z,11Z,14Z,17Z)/18:1(9Z)) => 1-20:5(5Z,8Z,11Z,14Z,17Z)-2-lysophosphatidylcholine + H+ + (9Z)-octadecenoic acid (C18:1) in the cytoplasm. Phospholipase A2 (20:5(5Z,8Z,11Z,14Z,17Z)/18:1(9Z)) (phosphatidylcholine), encoded by 301837 or 300088 or 311105 or 302917.
- H2O + Phosphatidylcholine(20:5(5Z,8Z,11Z,14Z,17Z)/22:6(4Z,7Z,10Z,13Z,16Z,19Z)) => 1-20:5(5Z,8Z,11Z,14Z,17Z)-2-lysophosphatidylcholine + (4Z,7Z,10Z,13Z,16Z,19Z)-docosahexaenoate + H+ in the cytoplasm. Phospholipase A2 (20:5(5Z,8Z,11Z,14Z,17Z)/22:6(4Z,7Z,10Z,13Z,16Z,19Z)) (phosphatidylcholine), encoded by 301837 or 300088 or 311105 or 302917.
- H2O + Phosphatidylcholine(16:1(9Z)/18:2(9Z,12Z)) => 1-16:1(9Z)-2-lysophosphatidylcholine + H+ + (9Z,12Z)-octadecadienoate in the cytoplasm. Phospholipase A2 (16:1(9Z)/18:2(9Z,12Z)) (phosphatidylcholine), encoded by 301837 or 300088 or 311105 or 302917.
- H2O + Phosphatidylcholine(18:2(9Z,12Z)/18:2(9Z,12Z)) => 1-18:2(9Z,12Z)-2-lysophosphatidylcholine + H+ + (9Z,12Z)-octadecadienoate in the cytoplasm. Phospholipase A2 (18:2(9Z,12Z)/18:2(9Z,12Z) (phosphatidylcholine), encoded by 301837 or 300088 or 311105 or 302917.
- H2O + Phosphatidylcholine(20:5(5Z,8Z,11Z,14Z,17Z)/18:2(9Z,12Z)) => 1-20:5(5Z,8Z,11Z,14Z,17Z)-2-lysophosphatidylcholine + H+ + (9Z,12Z)-octadecadienoate in the cytoplasm. Phospholipase A2 (20:5(5Z,8Z,11Z,14Z,17Z)/18:2(9Z,12Z)) (phosphatidylcholine), encoded by 301837 or 300088 or 311105 or 302917.
- H2O + Phosphatidylcholine(16:1(9Z)/18:3(9Z,12Z,15Z)) => 1-16:1(9Z)-2-lysophosphatidylcholine + H+ + (9Z,12Z,15Z)-octadecatrienoic acid in the cytoplasm. Phospholipase A2 (16:1(9Z)/18:3(9Z,12Z,15Z)) (phosphatidylcholine), encoded by 301837 or 300088 or 311105 or 302917.
- H2O + Phosphatidylcholine(20:5(5Z,8Z,11Z,14Z,17Z)/18:3(9Z,12Z,15Z)) => 1-20:5(5Z,8Z,11Z,14Z,17Z)-2-lysophosphatidylcholine + H+ + (9Z,12Z,15Z)-octadecatrienoic acid in the cytoplasm. Phospholipase A2 (20:5(5Z,8Z,11Z,14Z,17Z)/18:3(9Z,12Z,15Z)) (phosphatidylcholine), encoded by 301837 or 300088 or 311105 or 302917.
- H2O + Phosphatidylcholine(16:1(9Z)/20:4(5Z,8Z,11Z,14Z)) => 1-16:1(9Z)-2-lysophosphatidylcholine + (5Z,8Z,11Z,14Z)-eicosatetraenoic acid + H+ in the cytoplasm. Phospholipase A2 (16:1(9Z)/20:4(5Z,8Z,11Z,14Z)) (phosphatidylcholine), encoded by 301837 or 300088 or 311105 or 302917.
- H2O + Phosphatidylcholine(20:5(5Z,8Z,11Z,14Z,17Z)/20:4(5Z,8Z,11Z,14Z)) => 1-20:5(5Z,8Z,11Z,14Z,17Z)-2-lysophosphatidylcholine + (5Z,8Z,11Z,14Z)-eicosatetraenoic acid + H+ in the cytoplasm. Phospholipase A2 (20:5(5Z,8Z,11Z,14Z,17Z)/20:4(5Z,8Z,11Z,14Z)) (phosphatidylcholine), encoded by 301837 or 300088 or 311105 or 302917.
- H2O + Phosphatidylethanolamine(20:5(5Z,8Z,11Z,14Z,17Z)/20:5(5Z,8Z,11Z,14Z,17Z)) => 1-20:5(5Z,8Z,11Z,14Z,17Z)-2-lysophosphatidylethanolamine + H+ + (5Z,8Z,11Z,14Z,17Z)-eicosapentaenoic acid in the cytoplasm. Phospholipase A2 (20:5(5Z,8Z,11Z,14Z,17Z)/20:5(5Z,8Z,11Z,14Z,17Z)) (phosphatidylethanolamine), encoded by 301837 or 300088 or 311105 or 302917.
- H2O + 1-5,8,11,14,17-eicosapentaenoyl-2-tetradecanoyl-sn-glycerol-3-phosphate => 1-(5Z,8Z,11Z,14Z,17Z)-Eicosapentaenoyl-sn-glycerol-3-phosphate + H+ + Tetradecanoate (C14:0) in the cytoplasm. Phospholipase A2 (20:5(5Z,8Z,11Z,14Z,17Z)/14:0) (PA), encoded by 303860 or 301837 or 300088 or 311105.
- ATP + CoA + (6Z,9Z,12Z,15Z)- hexadecatetraenoate (C16:4) => AMP + (6Z,9Z,12Z,15Z)-hexadecatetraenoyl-CoA (C16:4) + Diphosphate in the cytoplasm. long-chain acyl-CoA synthetase (16:4(6Z,9Z,12Z,15Z)), encoded by 310036.
- Acetyl-[acyl-carrier protein] + H+ + Malonyl-[acyl-carrier protein] => Acyl-carrier protein + Acetoacetyl-[acyl-carrier protein] + CO2 in the mitochondrion. 3-oxoacyl-[acyl-carrier-protein] synthase (C4:0 forming)(mitochondrial), encoded by 301561.
- Holo-[carboxylase] + H2O => Apo-[carboxylase] (no lys residue) + Biocytin in the chloroplast. Proteolysis of btnccp, chloroplast, no gene assigned.
- Apo-[carboxylase] (no lys residue) + L-Lysine => apo-carboxylase + H2O + H+ in the chloroplast. accp formation, chloroplast, no gene assigned.
- Biocytin + H2O => Biotin + L-Lysine in the chloroplast. Biotinidase, chloroplast (EC 3.5.1.12), no gene assigned.
- Apo-[carboxylase] + ATP + Biotin => AMP + Holo-[carboxylase] + Diphosphate in the cytoplasm. Biotin-acetyl-CoA carboxy ligase (EC 6.2.1.11, 6.3.4.10, 6.3.4.11), encoded by 309581.
- Holo-[carboxylase] + H2O => Apo-[carboxylase] (no lys residue) + Biocytin in the cytoplasm. Proteolysis of btnccp, no gene assigned.
- Apo-[carboxylase] (no lys residue) + L-Lysine => Apo-[carboxylase] + H2O + H+ in the cytoplasm. accp formation, no gene assigned.